Organism: Mus musculus
Category: Metabolic

Steps
1. NADH + Dihydroxyacetone phosphate + Hydrogen Ion => NAD + Glycerol 3-phosphate; enzyme: Glycerol-3-phosphate dehydrogenase [NAD(+)], cytoplasmic (Gpd1)
2. Pentadecanoyl-CoA + Glycerol 3-phosphate => Coenzyme A + LPA(15:0/0:0); enzyme: Glycerol-3-phosphate acyltransferase 1, mitochondrial (Gpam)
3. Transport: LPA(15:0/0:0) [Mitochondrial Outer Membrane] => LPA(15:0/0:0) [Endoplasmic Reticulum Membrane]
4. LPA(15:0/0:0) + Stearidonoyl-CoA => Coenzyme A + PA(15:0/18:4(6Z,9Z,12Z,15Z)); enzyme: 1-acyl-sn-glycerol-3-phosphate acyltransferase beta (Agpat2)
5. Water + PA(15:0/18:4(6Z,9Z,12Z,15Z)) => DG(15:0/18:4(6Z,9Z,12Z,15Z)/0:0) + Phosphate; enzyme: Phosphatidate phosphatase LPIN1 (Lpin1)
6. DG(15:0/18:4(6Z,9Z,12Z,15Z)/0:0) + Erucoyl-CoA => Coenzyme A + TG(15:0/18:4(6Z,9Z,12Z,15Z)/22:1(13Z)); enzyme: Diacylglycerol O-acyltransferase 1 (Dgat1)

Linked pathways
Glycolysis via Dihydroxyacetone phosphate

Proteins
Diacylglycerol O-acyltransferase 1 (Dgat1, Q9Z2A7); Glycerol-3-phosphate acyltransferase 1, mitochondrial (Gpam, Q61586); Phosphatidate phosphatase LPIN1 (Lpin1, Q91ZP3); 1-acyl-sn-glycerol-3-phosphate acyltransferase beta (Agpat2, Q8K3K7); Glycerol-3-phosphate dehydrogenase [NAD(+)], cytoplasmic (Gpd1, P13707)

Metabolites
Coenzyme A; DG(15:0/18:4(6Z,9Z,12Z,15Z)/0:0); Dihydroxyacetone phosphate; Erucoyl-CoA; Glycerol 3-phosphate; Hydrogen Ion; LPA(15:0/0:0); NAD; NADH; PA(15:0/18:4(6Z,9Z,12Z,15Z)); Pentadecanoyl-CoA; Phosphate; Stearidonoyl-CoA; TG(15:0/18:4(6Z,9Z,12Z,15Z)/22:1(13Z)); Water

Description
A triglyceride (TG, triacylglycerol, TAG, or triacylglyceride) is an ester derived from glycerol and three fatty acids. Triglycerides are the main constituents of body fat in humans and other animals, as well as vegetable fat. They are also present in the blood to enable the bidirectional transference of adipose fat and blood glucose from the liver, and are a major component of human skin oils (Wikipedia). De novo biosynthesis of triglycerides is also known as the phosphatidic acid pathway, and it is mainly associated with the liver and adipose tissue. All membrane-localized enzymes are coloured dark green in the image. First, dihydroxyacetone phosphate (or glycerone phosphate) from glycolysis is used by the cytosolic enzyme glycerol-3-phosphate dehydrogenase [NAD(+)] to synthesize sn-glycerol 3-phosphate. Second, the mitochondrial outer membrane enzyme glycerol-3-phosphate acyltransferase esterifies an acyl-group to the sn-1 position of sn-glycerol 3-phosphate to form 1-acyl-sn-glycerol 3-phosphate (lysophosphatidic acid or LPA). The next three steps are localized to the endoplasmic reticulum membrane. The enzyme 1-acyl-sn-glycerol-3-phosphate acyltransferase converts LPA into phosphatidic acid (1,2-diacyl-sn-glycerol 3-phosphate) by esterifying an acyl-group to the sn-2 position of the glycerol backbone. Next, magnesium-dependent phosphatidate phosphatase catalyzes the conversion of phosphatidic acid into diacylglycerol. Last, the enzyme diacylglycerol O-acyltransferase synthesizes triacylglycerol from diacylglycerol and a fatty acyl-CoA.

Pathway: De Novo Triacylglycerol Biosynthesis TG(15:0/18:4(6Z,9Z,12Z,15Z)/22:1(13Z)) (SMP0064961, PW065971)